eco_can_v2 (matthewmoore1/Limonene-Project): Inorganic Ion Transport and Metabolism
Organism: Escherichia coli str. K-12 substr. MG1655
112 reactions and 82 genes.
The model file names no subsystems; reactions are grouped by the subsystem or pathway that their identifiers have in BiGG, VMH, KEGG or MetaCyc, so a group may be only a fragment of its pathway.

- silver [cytoplasm] + H+ [extracellular] -> silver [extracellular] + H+ [cytoplasm]. silver transport out via proton antiport, encoded by cusC and cusF and cusB and cusA.
- 2 Aerobactin + FADH2 -> 2 aerobactin minus Fe3 + FAD + 2 Fe2+ + 2 H+ in the cytoplasm. aerobactin reductase, no gene assigned.
- aerobactin minus Fe3 [cytoplasm] + H+ [periplasm] -> aerobactin minus Fe3 [periplasm] + H+ [cytoplasm]. aerobactin secretion (to periplasm), no gene assigned.
- Fe2+ [cytoplasm] + H+ [periplasm] -> Fe2+ [periplasm] + H+ [cytoplasm]. iron (Fe+2) transport out via proton antiport (periplasm), encoded by fieF.
- ATP [cytoplasm] + Fe2+ [periplasm] + H2O [cytoplasm] -> ADP [cytoplasm] + Fe2+ [cytoplasm] + H+ [cytoplasm] + Phosphate [cytoplasm]. iron (II) transport via ABC system (periplasm), encoded by feoB.
- Fe2+ [periplasm] + H+ [periplasm] -> Fe2+ [cytoplasm] + H+ [cytoplasm]. iron (II) transport in via proton symport (periplasm), encoded by mntH.
- Fe2+ [periplasm] -> Fe2+ [cytoplasm]. iron (+2) transport in via permease (no H+), encoded by zupT.
- 4 Fe2+ + 4 H+ + O2 -> 4 Fe3+ + 2 H2O in the periplasm. ferroxidase (EC 1.16.3.1), encoded by cueO.
- ATP [cytoplasm] + Fe3+ [periplasm] + H2O [cytoplasm] -> ADP [cytoplasm] + Fe3+ [cytoplasm] + H+ [cytoplasm] + Phosphate [cytoplasm]. iron (III) transport via ABC system (periplasm to cytoplasm) (EC 3.6.3.30), no gene assigned.
- 2 Aerobactin + Reduced FMN -> 2 aerobactin minus Fe3 + 2 Fe2+ + FMN + 2 H+ in the cytoplasm. aerobactin reductase, no gene assigned.
- 2 Aerobactin + Reduced riboflavin -> 2 aerobactin minus Fe3 + 2 Fe2+ + 2 H+ + Riboflavin in the cytoplasm. aerobactin reductase, no gene assigned.
- aerobactin minus Fe3 + Fe3+ -> Aerobactin in the extracellular. aerobactin Fe-loading reaction (spontaneous), spontaneous (no gene).
- Calcium [cytoplasm] + H+ [periplasm] -> Calcium [periplasm] + H+ [cytoplasm]. calcium (Ca+2) transport out via proton antiport (periplasm), encoded by chaA.
- Calcium [cytoplasm] + Sodium [periplasm] <-> Calcium [periplasm] + Sodium [cytoplasm]. calcium / sodium antiporter (1:1), encoded by yrbG.
- 2 Chloride [periplasm] + H+ [cytoplasm] -> 2 Chloride [cytoplasm] + H+ [periplasm]. chloride transport out via proton antiport (2:1) (periplasm), encoded by clcA or clcB.
- 2 coprogen + FADH2 -> 2 coprogen unloaded (no Fe(III)) + FAD + 2 Fe2+ + 2 H+ in the cytoplasm. coprogen(Fe(III)) reductase, no gene assigned.
- coprogen unloaded (no Fe(III)) [cytoplasm] + H+ [periplasm] -> coprogen unloaded (no Fe(III)) [periplasm] + H+ [cytoplasm]. coprogen unloaded secretion, no gene assigned.
- coprogen unloaded (no Fe(III)) [periplasm] + H+ [periplasm] -> coprogen unloaded (no Fe(III)) [extracellular] + H+ [cytoplasm]. coprogen unloaded secretion (extracellular), no gene assigned.
- coprogen unloaded (no Fe(III)) + Fe3+ -> coprogen in the extracellular. coprogen Fe-loading reaction (spontaneaous), spontaneous (no gene).
- 2 coprogen + Reduced FMN -> 2 coprogen unloaded (no Fe(III)) + 2 Fe2+ + FMN + 2 H+ in the cytoplasm. coprogen(Fe(III)) reductase, no gene assigned.
- 2 coprogen + Reduced riboflavin -> 2 coprogen unloaded (no Fe(III)) + 2 Fe2+ + 2 H+ + Riboflavin in the cytoplasm. coprogen(Fe(III)) reductase, no gene assigned.
- ATP [cytoplasm] + Cu+ [cytoplasm] + H2O [cytoplasm] -> ADP [cytoplasm] + Cu+ [periplasm] + H+ [cytoplasm] + Phosphate [cytoplasm]. Copper (Cu +1) ABC transporter (periplasm) (EC 3.6.3.54), encoded by copA.
- 4 Cu+ + 4 H+ + O2 -> 4 Cu2+ + 2 H2O in the periplasm. Cuprous Oxidase (Cu+1) (EC 1.16.3), encoded by cueO.
- Cu2+ [periplasm] -> Cu2+ [cytoplasm]. copper transport in via permease (no H+), encoded by zupT.
- ATP [cytoplasm] + Cu2+ [cytoplasm] + H2O [cytoplasm] -> ADP [cytoplasm] + Cu2+ [periplasm] + H+ [cytoplasm] + Phosphate [cytoplasm]. Copper (Cu+2) ABC transporter (periplasm) (EC 3.6.3, 3.6.3.4), encoded by zntA.
- Hydrogen cyanide + Thiosulfate -> H+ + Sulfite + Thiocyanate in the periplasm. Cyanide sulfurtransferase (periplasmic) (EC 2.8.1.1), encoded by pspE.
- Reduced FMN + Isethionic acid + O2 -> FMN + Glycolaldehyde + H2O + H+ + Sulfite in the cytoplasm. FMNH2-dependent monooxygenase (EC 1.14.14.5), encoded by ssuD.
- Reduced FMN + methanesulfonate + O2 -> Formaldehyde + FMN + H2O + H+ + Sulfite in the cytoplasm. FMNH2-dependent monooxygenase (methanesulfonate) (EC 1.14.14.34, 1.14.14.5, 1.14.14.), encoded by ssuD.
- ethanesulfonate + Reduced FMN + O2 -> Acetaldehyde + FMN + H2O + H+ + Sulfite in the cytoplasm. FMNH2-dependent monooxygenase (ethanesulfonate), encoded by ssuD.
- butanesulfonate + Reduced FMN + O2 -> Butanal + FMN + H2O + H+ + Sulfite in the cytoplasm. FMNH2-dependent monooxygenase (butanesulfonate) (EC 1.14.14.5), encoded by ssuD.
- Reduced FMN + O2 + sulfoacetate -> FMN + Glyoxylate + H2O + H+ + Sulfite in the cytoplasm. FMNH2-dependent monooxygenase (sulfoacetate), encoded by ssuD.
- ATP [cytoplasm] + Fe(III)dicitrate [periplasm] + H2O [cytoplasm] -> ADP [cytoplasm] + 2 Citrate [cytoplasm] + Fe3+ [cytoplasm] + H+ [cytoplasm] + Phosphate [cytoplasm]. iron transport from ferric-dicitrate via ABC system (periplasm), encoded by fecB and fecC and fecD and fecE.
- ATP [cytoplasm] + ferric 2,3-dihydroxybenzoylserine [periplasm] + H2O [cytoplasm] -> ADP [cytoplasm] + ferric 2,3-dihydroxybenzoylserine [cytoplasm] + H+ [cytoplasm] + Phosphate [cytoplasm]. ferric 2,3-dihydroxybenzoylserine transport via ABC system (periplasm), encoded by fepB and fepC and fepD and fepG.
- ferric 2,3-dihydroxybenzoylserine -> 2,3-dihydroxybenzoylserine + Fe3+ in the cytoplasm. release of Fe(III) from ferric 2,3-dihydroxybenzoylserine, no gene assigned.
- ATP [cytoplasm] + Fe(III)hydroxamate [periplasm] + H2O [cytoplasm] -> ADP [cytoplasm] + Fe(III)hydroxamate [cytoplasm] + H+ [cytoplasm] + Phosphate [cytoplasm]. ferric-dicitrate transport via ABC system (periplasm), encoded by fhuB and fhuC and fhuD.
- FADH2 + 2 Fe(III)hydroxamate -> FAD + 2 Fe2+ + 2 Fe(III)hydoxamate, unloaded + 2 H+ in the cytoplasm. Fe(III)hydroxamate reductase, no gene assigned.
- Fe(III)hydoxamate, unloaded [cytoplasm] + H+ [periplasm] -> Fe(III)hydoxamate, unloaded [periplasm] + H+ [cytoplasm]. Fe(III)hydroxamate unloaded secretion, no gene assigned.
- Fe(III)hydoxamate, unloaded [periplasm] + H+ [periplasm] -> Fe(III)hydoxamate, unloaded [extracellular] + H+ [cytoplasm]. Fe(III)hydroxamate unloaded secretion (extracellular), no gene assigned.
- Fe3+ + Fe(III)hydoxamate, unloaded -> Fe(III)hydroxamate in the extracellular. Fe(III) hydroxamate Fe-loading reaction (spontaneaous), spontaneous (no gene).
- 2 Fe(III)hydroxamate + Reduced FMN -> 2 Fe2+ + 2 Fe(III)hydoxamate, unloaded + FMN + 2 H+ in the cytoplasm. Fe(III)hydroxamate reductase, no gene assigned.
- 2 Fe(III)hydroxamate + Reduced riboflavin -> 2 Fe2+ + 2 Fe(III)hydoxamate, unloaded + 2 H+ + Riboflavin in the cytoplasm. Fe(III)hydroxamate reductase, no gene assigned.
- ATP [cytoplasm] + Ferrichrome [periplasm] + H2O [cytoplasm] -> ADP [cytoplasm] + Ferrichrome [cytoplasm] + H+ [cytoplasm] + Phosphate [cytoplasm]. ferrichrome transport via ABC system (periplasm) (EC 3.6.3.34), encoded by fhuB and fhuC and fhuD.
- FADH2 + 2 Ferrichrome -> FAD + 2 Fe2+ + 2 Ferrichrome minus Fe(III) + 2 H+ in the cytoplasm. Ferrichrome reductase, no gene assigned.
- Ferrichrome minus Fe(III) [cytoplasm] + H+ [periplasm] -> Ferrichrome minus Fe(III) [periplasm] + H+ [cytoplasm]. ferrichrome (minus Fe) secretion (to periplasm), no gene assigned.
- Ferrichrome minus Fe(III) [periplasm] + H+ [periplasm] -> Ferrichrome minus Fe(III) [extracellular] + H+ [cytoplasm]. ferrichrome (minus Fe) secretion (to extracellular), no gene assigned.
- Fe3+ + Ferrichrome minus Fe(III) -> Ferrichrome in the extracellular. ferrichrome Fe(III)-loading reaction (spontaneous), spontaneous (no gene).
- 2 Ferrichrome + Reduced FMN -> 2 Fe2+ + 2 Ferrichrome minus Fe(III) + FMN + 2 H+ in the cytoplasm. Ferrichrome reductase, no gene assigned.
- 2 Ferrichrome + Reduced riboflavin -> 2 Fe2+ + 2 Ferrichrome minus Fe(III) + 2 H+ + Riboflavin in the cytoplasm. Ferrichrome reductase, no gene assigned.
- ATP [cytoplasm] + Fe-enterobactin [periplasm] + H2O [cytoplasm] -> ADP [cytoplasm] + Fe-enterobactin [cytoplasm] + H+ [cytoplasm] + Phosphate [cytoplasm]. Fe-enterobactin transport via ABC system (periplasm) (EC 3.6.3.34), encoded by fepB and fepC and fepD and fepG.
- Fe-enterobactin + 3 H2O -> 3 2,3-dihydroxybenzoylserine + Fe3+ + 3 H+ in the cytoplasm. Enterochelin Esterase (Fe containing), encoded by fes.
- FADH2 + 2 Fe-enterobactin -> 2 Enterochelin + FAD + 2 Fe2+ + 2 H+ in the cytoplasm. Fe-enterobactin reduction (Fe(III)-unloading), no gene assigned.
- Enterochelin + 3 H2O -> 3 2,3-dihydroxybenzoylserine + 3 H+ in the cytoplasm. Enterochelin Esterase (EC 3.1.1), encoded by fes.
- 2 Fe-enterobactin + Reduced FMN -> 2 Enterochelin + 2 Fe2+ + FMN + 2 H+ in the cytoplasm. Fe-enterobactin reduction (Fe(III)-unloading), no gene assigned.
- 2 Fe-enterobactin + Reduced riboflavin -> 2 Enterochelin + 2 Fe2+ + 2 H+ + Riboflavin in the cytoplasm. Fe-enterobactin reduction (Fe(III)-unloading), no gene assigned.
- Enterochelin [periplasm] + H+ [periplasm] -> Enterochelin [extracellular] + H+ [cytoplasm]. enterochelin transport (secretion periplasm), encoded by tolC.
- Enterochelin + Fe3+ -> Fe-enterobactin in the extracellular. enterobactin Fe(III) binding (spontaneous), spontaneous (no gene).
- ATP [cytoplasm] + ferroxamine [periplasm] + H2O [cytoplasm] -> ADP [cytoplasm] + ferroxamine [cytoplasm] + H+ [cytoplasm] + Phosphate [cytoplasm]. ferroxamine transport via ABC system (periplasm), encoded by fhuB and fhuC and fhuD.
- FADH2 + 2 ferroxamine -> FAD + 2 Fe2+ + 2 ferroxamine minus Fe(3) + 2 H+ in the cytoplasm. ferroxamine reductase, encoded by fhuF.
- ferroxamine minus Fe(3) [cytoplasm] + H+ [periplasm] -> ferroxamine minus Fe(3) [periplasm] + H+ [cytoplasm]. ferroxamine (minus Fe3) secretion (to periplasm), no gene assigned.
- ferroxamine minus Fe(3) [periplasm] + H+ [periplasm] -> ferroxamine minus Fe(3) [extracellular] + H+ [cytoplasm]. ferroxamine (minus Fe3) secretion (to extracellular), no gene assigned.
- Fe3+ + ferroxamine minus Fe(3) -> ferroxamine in the extracellular. ferroxamine Fe3-loading reaction (spontaneous), spontaneous (no gene).
- 2 ferroxamine + Reduced FMN -> 2 Fe2+ + 2 ferroxamine minus Fe(3) + FMN + 2 H+ in the cytoplasm. ferroxamine reductase, encoded by fhuF.
- 2 ferroxamine + Reduced riboflavin -> 2 Fe2+ + 2 ferroxamine minus Fe(3) + 2 H+ + Riboflavin in the cytoplasm. ferroxamine reductase, encoded by fhuF.
- Hydrogen sulfide + 2 O2 -> 2 H+ + Sulfate in the cytoplasm. Hydrogen sulfide oxidation, no gene assigned.
- ATP [cytoplasm] + H2O [cytoplasm] + Hg2+ [cytoplasm] -> ADP [cytoplasm] + H+ [cytoplasm] + Hg2+ [periplasm] + Phosphate [cytoplasm]. Mercury (Hg+2) ABC transporter (periplasm), encoded by zntA.
- H+ [periplasm] + Hg2+ [cytoplasm] -> H+ [cytoplasm] + Hg2+ [periplasm]. mercury (Hg+2) transport out via proton antiport (periplasm), encoded by fieF.
- 2 H+ [cytoplasm] + magnesium [periplasm] <-> 2 H+ [periplasm] + magnesium [cytoplasm]. magnesium (Mg+2) transport in/out via proton antiport (periplasm), no gene assigned.
- magnesium [periplasm] -> magnesium [cytoplasm]. magnesium (+2) transport in via diffusion, encoded by corA.
- ATP [cytoplasm] + H2O [cytoplasm] + magnesium [periplasm] -> ADP [cytoplasm] + H+ [cytoplasm] + magnesium [cytoplasm] + Phosphate [cytoplasm]. Magnesium (Mg+2) ABC transporter (ubtake, periplasm) (EC 3.6.3.2), encoded by mgtA.
- ATP [cytoplasm] + H2O [cytoplasm] + Molybdate [periplasm] -> ADP [cytoplasm] + H+ [cytoplasm] + Molybdate [cytoplasm] + Phosphate [cytoplasm]. molybdate transport via ABC system (periplasm) (EC 3.6.3.29), encoded by (modA and modB and modC) or (cysA and cysU and cysW and sbp) or (cysA and cysP and cysU and cysW).
- Nitrous oxide [periplasm] <-> Nitrous oxide [cytoplasm]. nitrious oxide transport (diffusion), spontaneous (no gene).
- 3 H+ [periplasm] + 2 Sodium [cytoplasm] -> 3 H+ [cytoplasm] + 2 Sodium [periplasm]. sodium proton antiporter (H:NA is 1.5) (periplasm), encoded by nhaB.
- 2 H+ [periplasm] + Sodium [cytoplasm] -> 2 H+ [cytoplasm] + Sodium [periplasm]. sodium proton antiporter (H:NA is 2) (periplasm), encoded by nhaA.
- H+ [periplasm] + Sodium [cytoplasm] -> H+ [cytoplasm] + Sodium [periplasm]. sodium transport out via proton antiport (cytoplasm to periplasm), encoded by mdfA or chaA.
- Ammonium [periplasm] <-> Ammonium [cytoplasm]. ammonia reversible transport (periplasm), encoded by amtB (can also be spontaneous).
- Nitric oxide [periplasm] <-> Nitric oxide [cytoplasm]. NO transport (diffusion), spontaneous (no gene).
- O2 [periplasm] <-> O2 [cytoplasm]. o2 transport via diffusion (periplasm), spontaneous (no gene).
- H+ [periplasm] + Phosphate [periplasm] <-> H+ [cytoplasm] + Phosphate [cytoplasm]. phosphate reversible transport via symport (periplasm), encoded by pitB or pitA.
- ATP [cytoplasm] + H2O [cytoplasm] + Phosphate [periplasm] -> ADP [cytoplasm] + H+ [cytoplasm] + 2 Phosphate [cytoplasm]. phosphate transport via ABC system (uptake, periplasm) (EC 3.6.3.27), encoded by pstA and pstB and pstC and pstS.
- 2 H+ [periplasm] + Selenate [periplasm] -> 2 H+ [cytoplasm] + Selenate [cytoplasm]. selenate transport via proton symport (periplasm), encoded by cysA and cysP and cysU and cysW.
- Menaquinol 8 + Selenate -> H2O + Menaquinone 8 + selenite in the cytoplasm. selenate reductase, encoded by ynfE and ynfF and ynfG and ynfH.
- 4 Reduced glutathione + 2 H+ + selenite -> Selenodiglutathione + Oxidized glutathione + 3 H2O in the cytoplasm. selenate glutathione reductase, no gene assigned.
- Selenodiglutathione + H+ + NADPH -> Glutathiolselenolate + Reduced glutathione + NADP+ in the cytoplasm. selenate glutathione reductase II, no gene assigned.
- Glutathiolselenolate + NADPH -> Reduced glutathione + NADP+ + Selenide in the cytoplasm. selenate glutathione reductase III, no gene assigned.
- arsenate + 2 Reduced glutathione -> arsenite + Oxidized glutathione + H2O in the cytoplasm. arsenate reductase (EC 1.20.4.1), encoded by arsC and grxB.
- H+ [periplasm] + selenite [periplasm] -> H+ [cytoplasm] + selenite [cytoplasm]. selenite transport via proton symport (periplasm), encoded by cysA and cysP and cysU and cysW.
- sulfur dioxide [periplasm] <-> sulfur dioxide [cytoplasm]. SO2 transport via diffusion (periplasm), spontaneous (no gene).
- H+ [periplasm] + Sulfate [periplasm] -> H+ [cytoplasm] + Sulfate [cytoplasm]. sulfate transport in via proton symport (periplasm to cytoplasm), encoded by dauA.
- ATP [cytoplasm] + H2O [cytoplasm] + Sulfate [periplasm] -> ADP [cytoplasm] + H+ [cytoplasm] + Phosphate [cytoplasm] + Sulfate [cytoplasm]. sulfate transport via ABC system (periplasm) (EC 3.6.3.25), encoded by (cysA and cysP and cysU and cysW) or (modA and modB and modC) or (cysA and cysU and cysW and sbp).
- ATP [cytoplasm] + H2O [cytoplasm] + Thiosulfate [periplasm] -> ADP [cytoplasm] + H+ [cytoplasm] + Phosphate [cytoplasm] + Thiosulfate [cytoplasm]. thiosulfate transport via ABC system (periplasm) (EC 3.6.3.25), encoded by (cysA and cysP and cysU and cysW) or (cysA and cysU and cysW and sbp).
- ATP [cytoplasm] + H2O [cytoplasm] + tungstate [periplasm] -> ADP [cytoplasm] + H+ [cytoplasm] + Phosphate [cytoplasm] + tungstate [cytoplasm]. tungstate transport via ABC system (periplasm) (EC 3.6.3.55), encoded by modA and modB and modC.
- ATP [cytoplasm] + Cadmium [cytoplasm] + H2O [cytoplasm] -> ADP [cytoplasm] + Cadmium [periplasm] + H+ [cytoplasm] + Phosphate [cytoplasm]. Cadmium (Cd+2) ABC transporter (periplasm) (EC 3.6.3.3, 3.6.3.46), encoded by zntA.
- Cadmium [periplasm] -> Cadmium [cytoplasm]. cadmium (+2) transport in via permease (no H+), encoded by zupT.
- Cadmium [cytoplasm] + H+ [periplasm] -> Cadmium [periplasm] + H+ [cytoplasm]. cadmium (Cd+2) transport out via proton antiport (periplasm), encoded by fieF or zitB.
- ATP [cytoplasm] + Co2+ [cytoplasm] + H2O [cytoplasm] -> ADP [cytoplasm] + Co2+ [periplasm] + H+ [cytoplasm] + Phosphate [cytoplasm]. Cobalt (Co+2) ABC transporter (periplasm), encoded by zntA.
- Co2+ [periplasm] -> Co2+ [cytoplasm]. cobalt transport in via permease (no H+), encoded by zupT or corA.
- Co2+ [cytoplasm] + H+ [periplasm] -> Co2+ [periplasm] + H+ [cytoplasm]. cobalt (Co+2) transport out via proton antiport (periplasm), encoded by zitB or fieF.
- ATP [cytoplasm] + H2O [cytoplasm] + potassium [periplasm] -> ADP [cytoplasm] + H+ [cytoplasm] + potassium [cytoplasm] + Phosphate [cytoplasm]. Potassium ABC transporter (periplasm) (EC 3.6.3.10, 3.6.3.12), encoded by (kdpA and kdpB and kdpC) or (kdpA and kdpB and kdpC and kdpF).
- H+ [periplasm] + potassium [cytoplasm] -> H+ [cytoplasm] + potassium [periplasm]. potassium transport out via proton antiport (periplasm), encoded by chaA or mdfA or kefB or kefC.
- H+ [periplasm] + potassium [periplasm] -> H+ [cytoplasm] + potassium [cytoplasm]. potassium transport in via proton symport (periplasm), encoded by (sapD and trkA and trkH) or kch or (sapD and trkA and trkG) or kup.
- H+ [periplasm] + Mn2+ [cytoplasm] -> H+ [cytoplasm] + Mn2+ [periplasm]. manganese (Mn+2) transport out via proton antiport (periplasm), encoded by fieF or zitB.
- Mn2+ [periplasm] -> Mn2+ [cytoplasm]. manganese transport in via permease (no H+), encoded by zupT.
- ATP [cytoplasm] + H2O [cytoplasm] + nickel [cytoplasm] -> ADP [cytoplasm] + H+ [cytoplasm] + nickel [periplasm] + Phosphate [cytoplasm]. Nickle (Ni+2) ABC transporter (periplasm) (EC 3.6.3.24), encoded by zntA.
- nickel [periplasm] -> nickel [cytoplasm]. nickel (+2) transport in via permease (no H+), encoded by corA.
- H+ [periplasm] + nickel [cytoplasm] -> H+ [cytoplasm] + nickel [periplasm]. nickle (Ni+2) transport out via proton antiport (periplasm), encoded by fieF or zitB.
- ATP [cytoplasm] + H2O [cytoplasm] + nickel [periplasm] -> ADP [cytoplasm] + H+ [cytoplasm] + nickel [cytoplasm] + Phosphate [cytoplasm]. nickel transport via ABC system (uptake, periplasm) (EC 3.6.3.24), encoded by (nikA and nikB and nikC and nikD and nikE) or mgtA.
- H+ [periplasm] + Nitrite [periplasm] <-> H+ [cytoplasm] + Nitrite [cytoplasm]. nitrite transport in via proton symport, reversible (periplasm), encoded by nirC or narK.
- Nitrite [cytoplasm] + Nitrate [periplasm] -> Nitrite [periplasm] + Nitrate [cytoplasm]. nitrate transport in via nitrite antiport (periplasm), encoded by narK or narU.
- ATP [cytoplasm] + H2O [cytoplasm] + Zinc [cytoplasm] -> ADP [cytoplasm] + H+ [cytoplasm] + Phosphate [cytoplasm] + Zinc [periplasm]. Zinc (Zn+2) ABC transporter, efflux (periplasm) (EC 3.6.3.5), encoded by zntA.
- Zinc [periplasm] -> Zinc [cytoplasm]. zinc transport in via permease (no H+), encoded by zupT.
- H+ [periplasm] + Zinc [cytoplasm] -> H+ [cytoplasm] + Zinc [periplasm]. zinc (Zn+2) transport out via proton antiport (periplasm), encoded by fieF or zitB.
- ATP [cytoplasm] + H2O [cytoplasm] + Zinc [periplasm] -> ADP [cytoplasm] + H+ [cytoplasm] + Phosphate [cytoplasm] + Zinc [cytoplasm]. zinc (Zn+2) transport via ABC system (periplasm) (EC 3.6.3.5), encoded by znuA and znuB and znuC.

Genes: cusC, cusF, cusB, cusA, arsC, grxB, chaA, yrbG, zntA, fieF, zitB, zupT, clcA, clcB, corA, cueO, copA, pspE, fes, ssuD, feoB, mntH, fecB, fecC, fecD, fecE, fepB, fepC, fepD, fepG, fhuB, fhuC, fhuD, tolC, fhuF, kdpA, kdpB, kdpC, kdpF, sapD, trkA, trkH, kch, trkG, kup, mdfA, kefB, kefC, mgtA, modA, modB, modC, cysA, cysU, cysW, sbp, cysP, nhaB, nhaA, amtB, nikA, nikB, nikC, nikD, nikE, nirC, narK, narU, pitB, pitA, pstA, pstB, pstC, pstS, ynfE, ynfF, ynfG, ynfH, dauA, znuA, znuB, znuC